A KEGG organism pathway
Organism: Sphingopyxis sp. PAMC25046 (Prokaryotes > Bacteria > Alphaproteobacteria > Sphingopyxis)
Projected from a reference pathway through KEGG orthologs, so not all of it need apply to this organism.
Only part of this genome's gene assignments is listed here.

Genes
* E5675_04665: DUF4976 domain-containing protein [K01136; EC 3.1.6.13]
* E5675_06820: beta-N-acetylhexosaminidase [K12373; EC 3.2.1.52]
* E5675_04670: formylglycine-generating enzyme family protein [K13444; EC 1.8.3.7]
* E5675_15325: formylglycine-generating enzyme family protein [K13444; EC 1.8.3.7]
* E5675_08785: DUF1211 domain-containing protein [K24915]

This pathway is Lysosome - Sphingopyxis sp. PAMC25046.
KEGG pathway sphx04142
Class: Cellular Processes > Transport and catabolism
